One subsystem of AGORA2 Clostridium botulinum NCTC 2916, a genome-scale metabolic model of Clostridium botulinum NCTC 2916, version 2.01: 6 reactions and 8 genes.

1. Dihydrouracil Dehydrogenase (NADP) (5,6-dihydro-fluorouracil)
   5,6-Dihydro-5-fluorouracil + Nicotinamide adenine dinucleotide phosphate ⇌ 5-Fluorouracil + proton + Nicotinamide adenine dinucleotide phosphate - reduced  (cytosol)
   Genes: 445335.4.1766_36.peg

2. Chloramphenicol Microbiota nitroreduction
   Chloramphenicol + proton + Nicotinamide adenine dinucleotide phosphate - reduced ⇌ Water + Nicotinamide adenine dinucleotide phosphate + Nitrosochloramphenicol  (cytosol)
   Genes: 445335.4.2580.peg or 445335.4.833.peg or 445335.4.848.peg

3. Clonazepam Microbiota nitroreduction
   Clonazepam + 3 proton + 3 Nicotinamide adenine dinucleotide phosphate - reduced ⇌ 7-Aminoclonazepam + 2 Water + 3 Nicotinamide adenine dinucleotide phosphate  (cytosol)
   Genes: 445335.4.2580.peg or 445335.4.833.peg or 445335.4.848.peg

4. Cytidine Deaminase (Gemcitabine)
   Gemcitabine + Water + proton → 2,2-Difluorodeoxyuridine + Ammonium  (cytosol)
   Genes: 445335.4.1505.peg or 445335.4.1913.peg or 445335.4.192.peg

5. Cytosine Deaminase (5-Fluorocytosine)
   5-Fluorocytosine + Water + proton → 5-Fluorouracil + Ammonium  (cytosol)
   Genes: 445335.4.2303.peg

6. Nitrazepam Microbiota nitroreduction
   3 proton + 3 Nicotinamide adenine dinucleotide phosphate - reduced + Nitrazepam, Benzalin, Neozepam ⇌ 7-Amino Nitrozepam + 2 Water + 3 Nicotinamide adenine dinucleotide phosphate  (cytosol)
   Genes: 445335.4.2580.peg or 445335.4.833.peg or 445335.4.848.peg

Genes: 445335.4.1766_36.peg, 445335.4.2580.peg, 445335.4.833.peg, 445335.4.848.peg, 445335.4.1505.peg, 445335.4.1913.peg, 445335.4.192.peg, 445335.4.2303.peg

Subsystem: Drug metabolism